bin86.mdl (vicru93/Community-scale-metabolic-modelling-in-AD): Exchange and demand reactions
Organism: an organism or community that the file does not name
108 reactions.

Boundary reactions, extracellular space, both ways: Heme; Ala-Leu; 4-Hydroxybenzoate; Maltohexaose; Calomide; D-Fructose; Gly-Phe; Ursin; Ala-Ala; Pyruvate; GSH; Gly-Tyr; D-Glucose; Cys-Gly; Glycerol; H2O; NH3; L-alanylglycine; L-Tyrosine; D-Ribose; Phosphate; Vitamin B12; Amylotriose; O2; gly-glu-L; K+; Thyminose; Citrate; GLUM; met-L-ala-L; H2S; Fe2+; ABEE; GMP; H2S2O3; L-methionine R-oxide; N-Acetyl-D-glucosamine; Salicin; Gly-Leu; D-Lactate; Ala-His; Mn2+; gly-pro-L; Gly-Met; 5-Methylthio-D-ribose; Sucrose; L-Isoleucine; Cl-; L-Valine; 2-Oxoglutarate; Fe-enterochlin; gly-asp-L; TRHL; Cd2+; Glycolate; CoA; Co2+; Cbl; gly-asn-L; D-Mannitol; Fumarate; Glycerol-3-phosphate; ala-L-Thr-L; Acetaldehyde; Ala-Gln; Vitamin B12r; CO2; PPi; Pb; Methanol; Zn2+; Succinate; Formate; AMP; ala-L-glu-L; Gly-Cys; Hg2+; Riboflavin; Ca2+; Uracil; (CH3)2NH; H+; D-Methionine; 5-Aminolevulinate; Cu2+; Enterobactin; Dulcose; D-Mannose; L-Leucine; fe3; Sulfite; Tetrathionate; Chorismate; L-Tryptophan; ala-L-asp-L; tungstate; Thiamin; Gly-Gln; Acetate; Mg; (CH3)3N; Ni2+; L-Methionine; L-Methionine S-oxide; Maltose; Phosphonate.
Boundary reactions, cytosol, leaves the system: Biomass; glycogen(n-1).